One subsystem of C_difficile_630 (cumbof/muODE), a genome-scale metabolic model of an organism or community that the file does not name: 3 reactions and 1 gene.

reaction | equation | compartment | EC | gene rule | PMID
malonyl-CoA carboxy-lyase (acetyl-CoA-forming) | H+ + Malonyl-CoA -> CO2 + Acetyl-CoA | cytosol | 4.1.1.9 | NC_009089_1_1216 | -
Methylmalonyl-CoA carboxy-lyase | Methylmalonyl-CoA -> CO2 + Propionyl-CoA | cytosol | 4.1.1.9 | NC_009089_1_1216 | -
methylmalonyl-CoA carboxy-lyase | H+ + L-methylmalonyl-CoA -> CO2 + Propionyl-CoA | cytosol | 4.1.1.9 | NC_009089_1_1216 | -

Subsystem: curacin A biosynthesis